Path2Models BMID000000141574: Steroid hormone biosynthesis
Organism: Bacillus megaterium (strain DSM 319)
6 reactions and 10 genes.
The model assigns no subsystems; reactions are grouped by the KEGG pathway of their KEGG reaction, so a group may be only a fragment of its pathway. Arrows are two-way because the pipeline did not curate directions.

1. 19-oxoandrostenedione,reduced-flavoprotein:oxygen oxidoreductase (aromatizing, formate-forming), EC 1.14.14.1
   H2O + an oxidized flavoprotein + estrone + formate <=> a reduced flavoprotein + 3,17-dioxoandrost-4-en-19-al + dioxygen  (intracellular)
   Genes: MetaCyc_GIVX_599_MONOMER or MetaCyc_GIVX_795_MONOMER or MetaCyc_GIVX_1545_MONOMER or MetaCyc_GIVX_1868_MONOMER or MetaCyc_GIVX_2169_MONOMER or MetaCyc_GIVX_2633_MONOMER or MetaCyc_GIVX_2653_MONOMER or MetaCyc_GIVX_2807_MONOMER or MetaCyc_GIVX_3057_MONOMER or MetaCyc_GIVX_3331_MONOMER
   KEGG R02351

2. 19-oxotestosterone,reduced-flavoprotein:oxygen oxidoreductase (aromatizing, formate-forming), EC 1.14.14.1
   H2O + an oxidized flavoprotein + 17beta-estradiol + formate <=> a reduced flavoprotein + 19-oxo-testosterone + dioxygen  (intracellular)
   Genes: MetaCyc_GIVX_599_MONOMER or MetaCyc_GIVX_795_MONOMER or MetaCyc_GIVX_1545_MONOMER or MetaCyc_GIVX_1868_MONOMER or MetaCyc_GIVX_2169_MONOMER or MetaCyc_GIVX_2633_MONOMER or MetaCyc_GIVX_2653_MONOMER or MetaCyc_GIVX_2807_MONOMER or MetaCyc_GIVX_3057_MONOMER or MetaCyc_GIVX_3331_MONOMER
   KEGG R03087

3. 19-hydroxyandrostenedione,reduced-flavoprotein:oxygen 19-oxidoreductase, EC 1.14.14.1
   2 H2O + an oxidized flavoprotein + 3,17-dioxoandrost-4-en-19-al <=> a reduced flavoprotein + dioxygen + 19-hydroxyandrost-4-ene-3,17-dione  (intracellular)
   Genes: MetaCyc_GIVX_599_MONOMER or MetaCyc_GIVX_795_MONOMER or MetaCyc_GIVX_1545_MONOMER or MetaCyc_GIVX_1868_MONOMER or MetaCyc_GIVX_2169_MONOMER or MetaCyc_GIVX_2633_MONOMER or MetaCyc_GIVX_2653_MONOMER or MetaCyc_GIVX_2807_MONOMER or MetaCyc_GIVX_3057_MONOMER or MetaCyc_GIVX_3331_MONOMER
   KEGG R04759

4. 19-hydroxytestosterone,reduced-flavoprotein:oxygen 19-oxidoreductase, EC 1.14.14.1
   2 H2O + an oxidized flavoprotein + 19-oxo-testosterone <=> a reduced flavoprotein + 19-hydroxytestosterone + dioxygen  (intracellular)
   Genes: MetaCyc_GIVX_599_MONOMER or MetaCyc_GIVX_795_MONOMER or MetaCyc_GIVX_1545_MONOMER or MetaCyc_GIVX_1868_MONOMER or MetaCyc_GIVX_2169_MONOMER or MetaCyc_GIVX_2633_MONOMER or MetaCyc_GIVX_2653_MONOMER or MetaCyc_GIVX_2807_MONOMER or MetaCyc_GIVX_3057_MONOMER or MetaCyc_GIVX_3331_MONOMER
   KEGG R04761

5. androstenedione,reduced-flavoprotein:oxygen 19-oxidoreductase, EC 1.14.14.1
   H2O + an oxidized flavoprotein + 19-hydroxyandrost-4-ene-3,17-dione <=> a reduced flavoprotein + androstenedione + dioxygen  (intracellular)
   Genes: MetaCyc_GIVX_599_MONOMER or MetaCyc_GIVX_795_MONOMER or MetaCyc_GIVX_1545_MONOMER or MetaCyc_GIVX_1868_MONOMER or MetaCyc_GIVX_2169_MONOMER or MetaCyc_GIVX_2633_MONOMER or MetaCyc_GIVX_2653_MONOMER or MetaCyc_GIVX_2807_MONOMER or MetaCyc_GIVX_3057_MONOMER or MetaCyc_GIVX_3331_MONOMER
   KEGG R01840

6. testosterone,reduced-flavoprotein:oxygen 19-oxidoreductase, EC 1.14.14.1
   H2O + an oxidized flavoprotein + 19-hydroxytestosterone <=> a reduced flavoprotein + testosterone + dioxygen  (intracellular)
   Genes: MetaCyc_GIVX_599_MONOMER or MetaCyc_GIVX_795_MONOMER or MetaCyc_GIVX_1545_MONOMER or MetaCyc_GIVX_1868_MONOMER or MetaCyc_GIVX_2169_MONOMER or MetaCyc_GIVX_2633_MONOMER or MetaCyc_GIVX_2653_MONOMER or MetaCyc_GIVX_2807_MONOMER or MetaCyc_GIVX_3057_MONOMER or MetaCyc_GIVX_3331_MONOMER
   KEGG R02501